One subsystem of Path2Models BMID000000141393, a genome-scale metabolic model of Acidobacterium capsulatum (strain ATCC 51196 / DSM 11244 / JCM 7670): 15 reactions and 20 genes.
The model assigns no subsystems; reactions are grouped by the KEGG pathway of their KEGG reaction, so a group may be only a fragment of its pathway. Arrows are two-way because the pipeline did not curate directions.

reaction | equation | compartment | EC | gene rule | PMID
UDP-N-acetylmuramoyl-L-alanyl-D-glutamyl-meso-2,6-diaminoheptanedioate:D-alanyl-D-alanine ligase(ADP-forming) | H(+) + UDP-N-acetylmuramoyl-L-alanyl-D-glutamyl-6-carboxy-L-lysyl-D-alanyl-D-alanine + ADP + phosphate <-> UDP-N-acetylmuramoyl-L-alanyl-D-gamma-glutamyl-meso-2,6-diaminoheptanedioate(4-) + ATP + D-alanyl-D-alanine | intracellular | 6.3.2.10, 6.3.2.15 | ACP_1090 or MetaCyc_GKF4_1068_MONOMER | -
D-alanine:D-alanine ligase (ADP-forming) | H(+) + D-alanyl-D-alanine + ADP + phosphate <-> 2 D-alanine zwitterion + ATP | intracellular | 6.3.2.4 | ACP_2209 or MetaCyc_GKF4_2164_MONOMER | -
UDP-N-acetylmuramoyl-L-alanyl-D-glutamyl-L-lysine:alanyl-D-alanine ligase (ADP-forming) | H(+) + ADP + UDP-N-acetyl-alpha-D-muramoyl-L-alanyl-gamma-D-glutamyl-L-lysyl-D-alanyl-D-alanine + phosphate <-> ATP + D-alanyl-D-alanine + UDP-N-acetylmuramoyl-L-alanyl-D-gamma-glutamyl-L-lysine(3-) | intracellular | 6.3.2.10 | ACP_1090 | -
UDP-N-acetylmuramoyl-L-alanyl-D-glutamate:(L)-meso-2,6-diaminoheptanedioate gamma-ligase (ADP-forming) | H(+) + UDP-N-acetylmuramoyl-L-alanyl-D-gamma-glutamyl-meso-2,6-diaminoheptanedioate(4-) + ADP + phosphate <-> ATP + meso-2,6-diaminopimelic acid dizwitterion + UDP-N-acetylmuramoyl-L-alanyl-D-glutamate(4-) | intracellular | 6.3.2.13 | ACP_1091 or MetaCyc_GKF4_1069_MONOMER | -
UDP-N-acetylmuramoyl-L-alanine:D-glutamate ligase(ADP-forming) | H(+) + ADP + phosphate + UDP-N-acetylmuramoyl-L-alanyl-D-glutamate(4-) <-> UDP-N-acetylmuramoyl-L-alaninate(3-) + ATP + D-glutamate | intracellular | 6.3.2.9 | ACP_1088 or MetaCyc_GKF4_1066_MONOMER | -
UDP-N-acetylmuramate:L-alanine ligase (ADP-forming) | H(+) + UDP-N-acetylmuramoyl-L-alaninate(3-) + ADP + phosphate <-> ATP + L-alanine zwitterion + UDP-N-acetyl-alpha-D-muramate | intracellular | 6.3.2.8 | ACP_1083 or MetaCyc_GKF4_1061_MONOMER | -
UDP-N-acetylmuramate:NADP+ oxidoreductase | H(+) + NADH(2-) + UDP-N-acetyl-3-O-(1-carboxylatovinyl)-alpha-D-glucosamine <-> UDP-N-acetyl-alpha-D-muramate + NAD(+) | intracellular | 1.1.1.158 | ACP_0343 | -
UDP-N-acetylmuramate:NADP+ oxidoreductase | H(+) + UDP-N-acetyl-3-O-(1-carboxylatovinyl)-alpha-D-glucosamine + NADPH <-> NADP(+) + UDP-N-acetyl-alpha-D-muramate | intracellular | 1.1.1.158 | ACP_0343 or MetaCyc_GKF4_339_MONOMER | -
undecaprenyl-diphosphate phosphohydrolase | H2O + Undecaprenyl diphosphate <-> H(+) + ditrans,octacis-undecaprenyl phosphate + phosphate | intracellular | 3.6.1.27 | ACP_2396 | -
UDPMurAc(oyl-L-Ala-D-gamma-Glu-L-Lys-D-Ala-D-Ala):undecaprenyl-phosphate phospho-N-acetylmuramoyl-pentapeptide-transferase | undecaprenyldiphosphonato-N-acetylmuramoyl-L-alanyl-D-gamma-glutamyl-L-lysyl-D-alanyl-D-alanine + UMP(2-) <-> UDP-N-acetyl-alpha-D-muramoyl-L-alanyl-gamma-D-glutamyl-L-lysyl-D-alanyl-D-alanine + ditrans,octacis-undecaprenyl phosphate | intracellular | 2.7.8.13 | ACP_1089 | -
UDP-N-acetylmuramoyl-L-alanyl-gamma-D-glutamyl-meso-2,6-diaminopimeloyl-D-alanyl-D-alanine:undecaprenyl-phosphate phospho-N-acetylmuramoyl-pentapeptide-transferase | UDP-N-acetylmuramoyl-L-alanyl-D-glutamyl-6-carboxy-L-lysyl-D-alanyl-D-alanine + ditrans,octacis-undecaprenyl phosphate <-> N-acetylmuramoyl-L-alanyl-D-glutamyl-meso-2,6-diaminopimelyl-D-alanyl-D-alanine-diphosphoundecaprenol + UMP(2-) | intracellular | 2.7.8.13 | ACP_1089 or MetaCyc_GKF4_1067_MONOMER | -
UDP-N-acetyl-D-glucosamine:undecaprenyl-diphospho-N-acetylmuramoyl-L-alanyl-gamma-D-glutamyl-meso-2,6-diaminopimeloyl-D-alanyl-D-alanine 4-beta-N-acetylglucosaminlytransferase | H(+) + N-acetylmuramoyl-L-alanyl-D-glutamyl-meso-2,6-diaminopimelyl-D-alanyl-D-alanine-diphosphoundecaprenyl-N-acetylglucosamine + UDP <-> N-acetylmuramoyl-L-alanyl-D-glutamyl-meso-2,6-diaminopimelyl-D-alanyl-D-alanine-diphosphoundecaprenol + UDP-N-acetyl-alpha-D-glucosamine(2-) | intracellular | 2.4.1.227 | ACP_1086 or MetaCyc_GKF4_1064_MONOMER | -
Phosphoenolpyruvate:UDP-N-acetyl-D-glucosamine 1-carboxyvinyl-transferase | UDP-N-acetyl-alpha-D-glucosamine(2-) + phosphoenolpyruvate <-> UDP-N-acetyl-3-O-(1-carboxylatovinyl)-alpha-D-glucosamine + phosphate | intracellular | 2.5.1.7 | ACP_0153 or MetaCyc_GKF4_150_MONOMER | -
UDP-N-acetyl-D-glucosamine:N-acetyl-alpha-D-muramyl(oyl-L-Ala-gamma-D-Glu-L-Lys-D-Ala-D-Ala)-diphosphoundecaprenol 4-beta-N-acetylglucosaminlytransferase | H(+) + undecaprenyldiphosphonato-N-acetyl-(N-acetylglucosaminyl)muramoyl-L-alanyl-gamma-D-glutamyl-L-lysyl-D-alanyl-D-alanine + UDP <-> undecaprenyldiphosphonato-N-acetylmuramoyl-L-alanyl-D-gamma-glutamyl-L-lysyl-D-alanyl-D-alanine + UDP-N-acetyl-alpha-D-glucosamine(2-) | intracellular | 2.4.1.227 | ACP_1086 or MetaCyc_GKF4_1064_MONOMER | -
ATP:undecaprenol phosphotransferase | H(+) + ADP + ditrans,octacis-undecaprenyl phosphate <-> ATP + di-trans,poly-cis-undecaprenol | intracellular | 2.7.1.66 | MetaCyc_GKF4_2346_MONOMER | -

Subsystem: Peptidoglycan biosynthesis